A KEGG organism pathway
Organism: Pseudoalteromonas sp. Xi13 (Prokaryotes > Bacteria > other Gammaproteobacteria > Pseudoalteromonas)
Genes are placed on KEGG's reference pathway by orthology. The organism may not use every step.
Only part of this genome's gene assignments is listed here.

[Reaction sequence 1 (genes listed for only part of it)]
(1) 5-Phospho-alpha-D-ribose 1-diphosphate <=> 1-(5-Phospho-D-ribosyl)-ATP. 1-(5-Phospho-D-ribosyl)-ATP + Diphosphate <=> ATP + 5-Phospho-alpha-D-ribose 1-diphosphate (R01071, EC 2.4.2.17). Catalysed by ATP phosphoribosyltransferase: EJ103_16865.
(2) 1-(5-Phospho-D-ribosyl)-ATP <=> Phosphoribosyl-AMP. Reaction R04035.
(3) Phosphoribosyl-AMP <=> 5-(5-Phospho-D-ribosylaminoformimino)-1-(5-phosphoribosyl)-imidazole-4-carboxamide. Reaction R04037.
(4) 5-(5-Phospho-D-ribosylaminoformimino)-1-(5-phosphoribosyl)-imidazole-4-carboxamide <=> N-(5'-Phospho-D-1'-ribulosylformimino)-5-amino-1-(5''-phospho-D-ribosyl)-4-imidazolecarboxamide. Reaction R04640.
(5) N-(5'-Phospho-D-1'-ribulosylformimino)-5-amino-1-(5''-phospho-D-ribosyl)-4-imidazolecarboxamide <=> D-erythro-1-(Imidazol-4-yl)glycerol 3-phosphate. N-(5'-Phospho-D-1'-ribulosylformimino)-5-amino-1-(5''-phospho-D-ribosyl)-4-imidazolecarboxamide + L-Glutamine <=> D-erythro-1-(Imidazol-4-yl)glycerol 3-phosphate + 1-(5'-Phosphoribosyl)-5-amino-4-imidazolecarboxamide + L-Glutamate (R04558, EC 4.3.2.10). Catalysed by imidazole glycerol-phosphate synthase subunit HisF: hisF (EJ103_16895); imidazole glycerol-phosphate synthase subunit HisH: hisH (EJ103_16885).
(6) D-erythro-1-(Imidazol-4-yl)glycerol 3-phosphate <=> 3-(Imidazol-4-yl)-2-oxopropyl phosphate. D-erythro-1-(Imidazol-4-yl)glycerol 3-phosphate <=> 3-(Imidazol-4-yl)-2-oxopropyl phosphate + H2O (R03457, EC 4.2.1.19). Catalysed by imidazoleglycerol-phosphate dehydratase / histidinol-phosphatase: hisB (EJ103_16880).
(7) 3-(Imidazol-4-yl)-2-oxopropyl phosphate <=> L-Histidinol phosphate. Reaction R03243.
(8) L-Histidinol phosphate <=> L-Histidinol. L-Histidinol phosphate + H2O <=> L-Histidinol + Orthophosphate (R03013, EC 3.1.3.15). Catalysed by imidazoleglycerol-phosphate dehydratase / histidinol-phosphatase: hisB.
(9) L-Histidinol <=> L-Histidinal. L-Histidinol + NAD+ <=> L-Histidinal + NADH + H+ (R03012, EC 1.1.1.23). Catalysed by histidinol dehydrogenase: hisD (EJ103_16870).
(10) L-Histidinal <=> L-Histidine. L-Histidinal + H2O + NAD+ <=> L-Histidine + NADH + H+ (R01163, EC 1.1.1.23). Catalysed by histidinol dehydrogenase: hisD.

[Reaction sequence 2]
(1) D-Glucose 1-phosphate <=> dTDP-glucose. dTTP + D-Glucose 1-phosphate <=> Diphosphate + dTDP-glucose (R02328, EC 2.7.7.24). Catalysed by glucose-1-phosphate thymidylyltransferase: rfbA (EJ103_02140).
(2) dTDP-glucose <=> dTDP-4-oxo-6-deoxy-D-glucose. dTDP-glucose <=> dTDP-4-oxo-6-deoxy-D-glucose + H2O (R06513, EC 4.2.1.46). Catalysed by dTDP-glucose 4,6-dehydratase: rfbB (EJ103_02155).
(3) dTDP-4-oxo-6-deoxy-D-glucose <=> dTDP-4-dehydro-beta-L-rhamnose (R06514, EC 5.1.3.13). Catalysed by dTDP-4-dehydrorhamnose 3,5-epimerase: rfbC (EJ103_02145).
(4) dTDP-4-dehydro-beta-L-rhamnose <=> dTDP-L-rhamnose. dTDP-L-rhamnose + NADP+ <=> dTDP-4-dehydro-beta-L-rhamnose + NADPH + H+ (R02777, EC 1.1.1.133). Catalysed by dTDP-4-dehydrorhamnose reductase: rfbD (EJ103_02150).

[Reaction sequence 3 (genes listed for only part of it)]
(1) 3-Methyl-2-oxobutanoic acid + Acetyl-CoA <=> alpha-Isopropylmalate. Reaction R01213.
(2) alpha-Isopropylmalate <=> (2R,3S)-3-Isopropylmalate. alpha-Isopropylmalate <=> 2-Isopropylmaleate + H2O (R03968, EC 4.2.1.33). Catalysed by 3-isopropylmalate/(R)-2-methylmalate dehydratase large subunit: leuC (EJ103_15820); 3-isopropylmalate/(R)-2-methylmalate dehydratase small subunit: leuD (EJ103_15815). Then: (2R,3S)-3-Isopropylmalate <=> 2-Isopropylmaleate + H2O (R04001, EC 4.2.1.33). Catalysed by 3-isopropylmalate/(R)-2-methylmalate dehydratase large subunit: leuC; 3-isopropylmalate/(R)-2-methylmalate dehydratase small subunit: leuD.
(3) (2R,3S)-3-Isopropylmalate => 4-Methyl-2-oxopentanoate. (2R,3S)-3-Isopropylmalate + NAD+ <=> (2S)-2-Isopropyl-3-oxosuccinate + NADH + H+ (R04426, EC 1.1.1.85). Catalysed by 3-isopropylmalate dehydrogenase: leuB (EJ103_15825). Then: 4-Methyl-2-oxopentanoate + CO2 <=> (2S)-2-Isopropyl-3-oxosuccinate (R01652). Non-enzymatic.

[Reaction sequence 4]
(1) L-Serine <=> O-Acetyl-L-serine. L-Serine + Acetyl-CoA <=> O-Acetyl-L-serine + CoA (R00586, EC 2.3.1.30). Catalysed by serine O-acetyltransferase: cysE (EJ103_12895).
(2) O-Acetyl-L-serine + Hydrogen sulfide <=> L-Cysteine. O-Acetyl-L-serine + Hydrogen sulfide <=> L-Cysteine + Acetate (R00897, EC 2.5.1.47). Catalysed by cysteine synthase: cysK (EJ103_06070).

[Reaction sequence 5 (genes listed for only part of it)]
(1) L-Glutamyl-tRNA(Glu) <=> (S)-4-Amino-5-oxopentanoate. Reaction R04109.
(2) (S)-4-Amino-5-oxopentanoate <=> 5-Aminolevulinate. 5-Aminolevulinate <=> (S)-4-Amino-5-oxopentanoate (R02272, EC 5.4.3.8). Catalysed by glutamate-1-semialdehyde 2,1-aminomutase: hemL (EJ103_04245).
(3) 5-Aminolevulinate <=> Porphobilinogen. 2 5-Aminolevulinate <=> Porphobilinogen + 2 H2O (R00036, EC 4.2.1.24). Catalysed by porphobilinogen synthase: hemB (EJ103_16070).
(4) Porphobilinogen <=> Hydroxymethylbilane. Reaction R00084.
(5) Hydroxymethylbilane <=> Uroporphyrinogen III. Reaction R03165.
(6) Uroporphyrinogen III <=> Precorrin 2. 2 S-Adenosyl-L-methionine + Uroporphyrinogen III <=> 2 S-Adenosyl-L-homocysteine + Precorrin 2 (R03194, EC 2.1.1.107). Catalysed by uroporphyrin-III C-methyltransferase / precorrin-2 dehydrogenase / sirohydrochlorin ferrochelatase: cobA (EJ103_01265), cobA (EJ103_09405).
(7) Precorrin 2 <=> Sirohydrochlorin. Precorrin 2 + NAD+ <=> Sirohydrochlorin + NADH + H+ (R03947, EC 1.3.1.76). Catalysed by uroporphyrin-III C-methyltransferase / precorrin-2 dehydrogenase / sirohydrochlorin ferrochelatase: cobA.
(8) Sirohydrochlorin <=> Siroheme. Siroheme + 2 H+ <=> Fe2+ + Sirohydrochlorin (R02864, EC 4.99.1.4). Catalysed by uroporphyrin-III C-methyltransferase / precorrin-2 dehydrogenase / sirohydrochlorin ferrochelatase: cobA.

[Reaction sequence 6 (genes listed for only part of it)]
(1) D-Glucose 1-phosphate <=> ADP-glucose. ATP + D-Glucose 1-phosphate <=> Diphosphate + ADP-glucose (R00948, EC 2.7.7.27). Catalysed by glucose-1-phosphate adenylyltransferase: glgC (EJ103_17125).
(2) ADP-glucose <=> Amylose. Reaction R02421.
(3) Amylose <=> Starch (R02110, EC 2.4.1.18). Catalysed by 1,4-alpha-glucan branching enzyme: glgB (EJ103_17140).
(4) Starch <=> Maltodextrin. Starch + n H2O <=> (n+1) Maltodextrin (R11261, EC 3.2.1.68). Catalysed by isoamylase: glgX (EJ103_17135).
(5) Maltodextrin <=> 1-alpha-D-[(1->4)-alpha-D-Glucosyl](n-1)-alpha-D-glucopyranoside. Reaction R01824.
(6) 1-alpha-D-[(1->4)-alpha-D-Glucosyl](n-1)-alpha-D-glucopyranoside <=> alpha,alpha-Trehalose. Reaction R11256.

[Further reactions]
* 3-Oxo-OPC8-CoA <=> OPC6-CoA. OPC6-CoA + Acetyl-CoA <=> CoA + 3-Oxo-OPC8-CoA (R07891, EC 2.3.1.16). Catalysed by acetyl-CoA acyltransferase: fadA (EJ103_00055), fadI (EJ103_05105).
* 3-Oxo-OPC6-CoA <=> OPC4-CoA. OPC4-CoA + Acetyl-CoA <=> CoA + 3-Oxo-OPC6-CoA (R07895, EC 2.3.1.16). Catalysed by acetyl-CoA acyltransferase: fadA, fadI.
* 3-Oxo-OPC4-CoA <=> (+)-7-Isojasmonic acid CoA. (+)-7-Isojasmonic acid CoA + Acetyl-CoA <=> CoA + 3-Oxo-OPC4-CoA (R07899, EC 2.3.1.16). Catalysed by acetyl-CoA acyltransferase: fadA, fadI.
* Acetyl-CoA <=> Acetoacetyl-CoA. 2 Acetyl-CoA <=> CoA + Acetoacetyl-CoA (R00238, EC 2.3.1.16). Catalysed by acetyl-CoA acyltransferase: fadA, fadI.
* Pyruvate <=> (S)-2-Acetolactate. (S)-2-Acetolactate + CO2 <=> 2 Pyruvate (R00226, EC 2.2.1.6). Catalysed by acetolactate synthase I/III small subunit: ilvN (EJ103_16975).
* 2-Oxobutanoate <=> (S)-2-Aceto-2-hydroxybutanoate. Pyruvate + 2-Oxobutanoate <=> (S)-2-Aceto-2-hydroxybutanoate + CO2 (R08648, EC 2.2.1.6). Catalysed by acetolactate synthase I/III small subunit: ilvN.
* Coproporphyrinogen III <=> Protoporphyrinogen IX. Coproporphyrinogen III + 2 S-Adenosyl-L-methionine <=> Protoporphyrinogen IX + 2 CO2 + 2 L-Methionine + 2 5'-Deoxyadenosine (R06895, EC 1.3.98.3). Catalysed by oxygen-independent coproporphyrinogen III oxidase: hemN (EJ103_01470).
* Glycine <=> L-Serine. 5,10-Methylenetetrahydrofolate + Glycine + H2O <=> Tetrahydrofolate + L-Serine (R00945, EC 2.1.2.1). Catalysed by glycine hydroxymethyltransferase: EJ103_03685.
* Glycine <=> Ammonia. Glycine + Tetrahydrofolate + NAD+ <=> 5,10-Methylenetetrahydrofolate + Ammonia + CO2 + NADH + H+ (R01221, EC 1.4.1.27). Catalysed by glycine cleavage system T protein (aminomethyltransferase): gcvT (EJ103_13575); glycine cleavage system H protein: gcvH (EJ103_13570).
* 2,5-Diamino-6-(5-phospho-D-ribosylamino)pyrimidin-4(3H)-one <=> 5-Amino-6-(5'-phosphoribosylamino)uracil. 2,5-Diamino-6-(5-phospho-D-ribosylamino)pyrimidin-4(3H)-one + H2O <=> 5-Amino-6-(5'-phosphoribosylamino)uracil + Ammonia (R03459, EC 3.5.4.26). Catalysed by diaminohydroxyphosphoribosylaminopyrimidine deaminase / 5-amino-6-(5-phosphoribosylamino)uracil reductase: ribD (EJ103_03695).
* 5-Amino-6-(5'-phosphoribosylamino)uracil <=> 5-Amino-6-(5'-phospho-D-ribitylamino)uracil. 5-Amino-6-(5'-phospho-D-ribitylamino)uracil + NADP+ <=> 5-Amino-6-(5'-phosphoribosylamino)uracil + NADPH + H+ (R03458, EC 1.1.1.193). Catalysed by diaminohydroxyphosphoribosylaminopyrimidine deaminase / 5-amino-6-(5-phosphoribosylamino)uracil reductase: ribD.
* D-Ribulose 5-phosphate <=> L-3,4-Dihydroxybutan-2-one 4-phosphate. D-Ribulose 5-phosphate <=> L-3,4-Dihydroxybutan-2-one 4-phosphate + Formate (R07281, EC 4.1.99.12). Catalysed by 3,4-dihydroxy 2-butanone 4-phosphate synthase: ribB (EJ103_09950).
* Demethylmenaquinol <=> Menaquinol. Demethylmenaquinol + S-Adenosyl-L-methionine <=> Menaquinol + S-Adenosyl-L-homocysteine (R09736, EC 2.1.1.163). Catalysed by demethylmenaquinone methyltransferase / 2-methoxy-6-polyprenyl-1,4-benzoquinol methylase: ubiE (EJ103_16025).
* 2-Polyprenyl-6-hydroxyphenol <=> 2-Polyprenyl-6-methoxyphenol. 2-Polyprenyl-6-hydroxyphenol + S-Adenosyl-L-methionine <=> 2-Polyprenyl-6-methoxyphenol + S-Adenosyl-L-homocysteine (R08769, EC 2.1.1.222). Catalysed by 2-polyprenyl-6-hydroxyphenyl methylase / 3-demethylubiquinone-9 3-methyltransferase: ubiG (EJ103_07830).
* 2-Methoxy-6-all-trans-polyprenyl-1,4-benzoquinol <=> 5-Methoxy-2-methyl-3-(all-trans-polyprenyl)benzene-1,4-diol. S-Adenosyl-L-methionine + 2-Methoxy-6-all-trans-polyprenyl-1,4-benzoquinol <=> S-Adenosyl-L-homocysteine + 5-Methoxy-2-methyl-3-(all-trans-polyprenyl)benzene-1,4-diol (R09737, EC 2.1.1.201). Catalysed by demethylmenaquinone methyltransferase / 2-methoxy-6-polyprenyl-1,4-benzoquinol methylase: ubiE.
* 3-Demethylubiquinol <=> Ubiquinol. S-Adenosyl-L-methionine + 3-Demethylubiquinol <=> S-Adenosyl-L-homocysteine + Ubiquinol (R12657, EC 2.1.1.64). Catalysed by 2-polyprenyl-6-hydroxyphenyl methylase / 3-demethylubiquinone-9 3-methyltransferase: ubiG.
* L-Aspartate 4-semialdehyde <=> (2S,4S)-4-Hydroxy-2,3,4,5-tetrahydrodipicolinate. L-Aspartate 4-semialdehyde + Pyruvate <=> (2S,4S)-4-Hydroxy-2,3,4,5-tetrahydrodipicolinate + H2O (R10147, EC 4.3.3.7). Catalysed by 4-hydroxy-tetrahydrodipicolinate synthase: dapA (EJ103_17265).
* 3-Dehydroquinate <=> 3-Dehydroshikimate. 3-Dehydroquinate <=> 3-Dehydroshikimate + H2O (R03084, EC 4.2.1.10). Catalysed by 3-dehydroquinate dehydratase II: aroQ (EJ103_14940).
* Shikimate <=> Shikimate 3-phosphate. ATP + Shikimate <=> ADP + Shikimate 3-phosphate (R02412, EC 2.7.1.71). Catalysed by shikimate kinase: EJ103_01650.
* Shikimate 3-phosphate <=> 5-O-(1-Carboxyvinyl)-3-phosphoshikimate. Phosphoenolpyruvate + Shikimate 3-phosphate <=> Orthophosphate + 5-O-(1-Carboxyvinyl)-3-phosphoshikimate (R03460, EC 2.5.1.19). Catalysed by 3-phosphoshikimate 1-carboxyvinyltransferase: aroA (EJ103_07845).
* Citrate <=> cis-Aconitate. Citrate <=> cis-Aconitate + H2O (R01325, EC 4.2.1.3). Catalysed by aconitate hydratase 2 / 2-methylisocitrate dehydratase: acnB (EJ103_01060); aconitate hydratase A / 2-methylisocitrate dehydratase: acnA (EJ103_00930).
* cis-Aconitate <=> Isocitrate. Isocitrate <=> cis-Aconitate + H2O (R01900, EC 4.2.1.3). Catalysed by aconitate hydratase 2 / 2-methylisocitrate dehydratase: acnB; aconitate hydratase A / 2-methylisocitrate dehydratase: acnA.
* Chorismate <=> Anthranilate. Chorismate + Ammonia <=> Anthranilate + Pyruvate + H2O (R00985, EC 4.1.3.27). Catalysed by anthranilate synthase component II: EJ103_09505.
* Chorismate <=> Anthranilate. Chorismate + L-Glutamine <=> Anthranilate + Pyruvate + L-Glutamate (R00986, EC 4.1.3.27). Catalysed by anthranilate synthase component II: EJ103_09505.
* 3-Methyl-2-oxobutanoic acid <=> 2-Dehydropantoate. 5,10-Methylenetetrahydrofolate + 3-Methyl-2-oxobutanoic acid + H2O <=> Tetrahydrofolate + 2-Dehydropantoate (R01226, EC 2.1.2.11). Catalysed by 3-methyl-2-oxobutanoate hydroxymethyltransferase: panB (EJ103_13100).
* L-Aspartate <=> beta-Alanine. L-Aspartate <=> beta-Alanine + CO2 (R00489, EC 4.1.1.11). Catalysed by aspartate 1-decarboxylase: panP (EJ103_04010).
* L-Homoserine <=> O-Phospho-L-homoserine. ATP + L-Homoserine <=> ADP + O-Phospho-L-homoserine (R01771, EC 2.7.1.39). Catalysed by homoserine kinase: EJ103_03675.
* O-Phospho-L-homoserine <=> L-Threonine. O-Phospho-L-homoserine + H2O <=> L-Threonine + Orthophosphate (R01466, EC 4.2.3.1). Catalysed by threonine synthase: EJ103_03680.
* Phenylpyruvate <=> L-Phenylalanine. L-Phenylalanine + 2-Oxoglutarate <=> Phenylpyruvate + L-Glutamate (R00694, EC 2.6.1.1). Catalysed by aspartate aminotransferase: EJ103_05050.
* L-Histidine => Hercynine. L-Histidine + 3 S-Adenosyl-L-methionine + H+ <=> Hercynine + 3 S-Adenosyl-L-homocysteine (R01169, EC 2.1.1.44). Catalysed by L-histidine Nalpha-methyltransferase: egtD (EJ103_07930).
* trans,trans-Farnesyl diphosphate <=> all-trans-Octaprenyl diphosphate. trans,trans-Farnesyl diphosphate + 5 Isopentenyl diphosphate <=> all-trans-Octaprenyl diphosphate + 5 Diphosphate (R09248, EC 2.5.1.90). Catalysed by octaprenyl-diphosphate synthase: EJ103_14245.
* Acyl-carrier protein + Malonyl-CoA <=> Malonyl-[acyl-carrier protein]. Malonyl-CoA + Acyl-carrier protein <=> CoA + Malonyl-[acyl-carrier protein] (R01626, EC 2.3.1.39). Catalysed by [acyl-carrier-protein] S-malonyltransferase: fabD (EJ103_06695).
* Acetyl-CoA <=> Malonyl-CoA. ATP + Acetyl-CoA + HCO3- <=> ADP + Orthophosphate + Malonyl-CoA (R00742, EC 6.4.1.2). Catalysed by acetyl-CoA carboxylase, biotin carboxylase subunit: accC (EJ103_14930); acetyl-CoA carboxylase carboxyl transferase subunit beta: EJ103_11460.
* Acetate <=> Acetyl-CoA. ATP + Acetate + CoA <=> AMP + Diphosphate + Acetyl-CoA (R00235, EC 6.2.1.1). Catalysed by acetyl-CoA synthetase: acs (EJ103_12615).
* Propanoyl-CoA + Acetyl-CoA <=> 2-Methylacetoacetyl-CoA. Propanoyl-CoA + Acetyl-CoA <=> CoA + 2-Methylacetoacetyl-CoA (R00927, EC 2.3.1.16). Catalysed by acetyl-CoA acyltransferase: fadA, fadI.
* cis-beta-D-Glucosyl-2-hydroxycinnamate <=> cis-2-Hydroxycinnamate. cis-beta-D-Glucosyl-2-hydroxycinnamate + H2O <=> cis-2-Hydroxycinnamate + D-Glucose (R04998, EC 3.2.1.21). Catalysed by beta-glucosidase: EJ103_09595.
* Acetaldehyde <=> Acetate. Acetaldehyde + NADP+ + H2O <=> Acetate + NADPH + H+ (R00711, EC 1.2.1.-). Catalysed by aldehyde dehydrogenase: EJ103_18510.
* Malonyl-CoA <=> Dodecanoyl-[acyl-carrier protein]. Malonyl-CoA + Acetyl-CoA <=> Dodecanoyl-[acyl-carrier protein] (R11671). Catalysed by 3-oxoacyl-[acyl-carrier protein] reductase: fabG (EJ103_06700); [acyl-carrier-protein] S-malonyltransferase: fabD.
* L-Aspartate <=> Oxaloacetate. L-Aspartate + 2-Oxoglutarate <=> Oxaloacetate + L-Glutamate (R00355, EC 2.6.1.1). Catalysed by aspartate aminotransferase: EJ103_05050.
* Pyruvate <=> Phosphoenolpyruvate. ATP + Pyruvate <=> ADP + Phosphoenolpyruvate (R00200, EC 2.7.1.40). Catalysed by pyruvate kinase: pyk (EJ103_07730).
* Pyruvate <=> Acetyl-CoA. Pyruvate + CoA + NAD+ <=> Acetyl-CoA + CO2 + NADH + H+ (R00209, EC 1.2.1.104). Catalysed by pyruvate dehydrogenase E1 component: aceE (EJ103_14305); pyruvate dehydrogenase E2 component (dihydrolipoyllysine-residue acetyltransferase): EJ103_14300.
* Sinapyl alcohol <=> Syringyl lignin (R03919, EC 1.11.1.21). Catalysed by catalase-peroxidase: katG (EJ103_19665).
* L-Tyrosine <=> 3-(4-Hydroxyphenyl)pyruvate. L-Tyrosine + 2-Oxoglutarate <=> 3-(4-Hydroxyphenyl)pyruvate + L-Glutamate (R00734, EC 2.6.1.1). Catalysed by aspartate aminotransferase: EJ103_05050.
* Coniferyl alcohol <=> Guaiacyl lignin (R02596, EC 1.11.1.21). Catalysed by catalase-peroxidase: katG.
* 4-Coumaryl alcohol <=> p-Hydroxyphenyl lignin (R04007, EC 1.11.1.21). Catalysed by catalase-peroxidase: katG.
* Dimethylallyl diphosphate <=> tRNA containing 6-isopentenyladenosine. Dimethylallyl diphosphate + tRNA adenine <=> Diphosphate + tRNA containing 6-isopentenyladenosine (R01122, EC 2.5.1.75). Catalysed by tRNA dimethylallyltransferase: miaA (EJ103_14910).
* 2-Oxoglutarate <=> Succinyl-CoA. 2-Oxoglutarate + CoA + NAD+ <=> Succinyl-CoA + CO2 + NADH + H+ (R08549, EC 1.2.1.105). Catalysed by 2-oxoglutarate dehydrogenase E2 component (dihydrolipoamide succinyltransferase): odhB (EJ103_08730).
* N-Acetyl-L-glutamate <=> N-Acetyl-L-glutamate 5-phosphate. ATP + N-Acetyl-L-glutamate <=> ADP + N-Acetyl-L-glutamate 5-phosphate (R02649, EC 2.7.2.8). Catalysed by acetylglutamate kinase: argB (EJ103_04025).
* 3-Phospho-D-glycerate <=> 3-Phospho-D-glyceroyl phosphate. ATP + 3-Phospho-D-glycerate <=> ADP + 3-Phospho-D-glyceroyl phosphate (R01512, EC 2.7.2.3). Catalysed by phosphoglycerate kinase: pgk (EJ103_13135).
* 3-Phospho-D-glycerate <=> 3-Phosphonooxypyruvate. 3-Phospho-D-glycerate + NAD+ <=> 3-Phosphonooxypyruvate + NADH + H+ (R01513, EC 1.1.1.95). Catalysed by D-3-phosphoglycerate dehydrogenase / 2-oxoglutarate reductase: EJ103_12775.
* L-Serine <=> Pyruvate. L-Serine <=> Pyruvate + Ammonia (R00220, EC 4.3.1.19). Catalysed by threonine dehydratase: ilvA (EJ103_01385).
* L-Serine <=> O-Phospho-L-serine. O-Phospho-L-serine + H2O <=> L-Serine + Orthophosphate (R00582, EC 3.1.3.3). Catalysed by phosphoserine phosphatase: serB (EJ103_12800).
* O-Phospho-L-serine <=> 3-Phosphonooxypyruvate. O-Phospho-L-serine + 2-Oxoglutarate <=> 3-Phosphonooxypyruvate + L-Glutamate (R04173, EC 2.6.1.52). Catalysed by phosphoserine aminotransferase: serC (EJ103_07840).
* 2-(2'-Methylthio)ethylmalic acid <=> 3-(2'-Methylthio)ethylmalic acid (R08620, EC 4.2.1.170). Catalysed by 3-isopropylmalate/(R)-2-methylmalate dehydratase large subunit: leuC.
* 2-Phospho-D-glycerate <=> 3-Phospho-D-glycerate (R01518, EC 5.4.2.12). Catalysed by 2,3-bisphosphoglycerate-independent phosphoglycerate mutase: EJ103_14420.
* L-Proline <=> (S)-1-Pyrroline-5-carboxylate. L-Proline + Quinone <=> (S)-1-Pyrroline-5-carboxylate + Hydroquinone (R01253, EC 1.5.5.2). Catalysed by RHH-type transcriptional regulator, proline utilization regulon repressor / proline dehydrogenase / delta 1-pyrroline-5-carboxylate dehydrogenase: putA (EJ103_04185).
* ATP + Glycerol <=> ADP + sn-Glycerol 3-phosphate (R00847, EC 2.7.1.30). Catalysed by glycerol kinase: glpK (EJ103_01135).
* Phosphatidylserine <=> Phosphatidylethanolamine. Phosphatidylserine <=> Phosphatidylethanolamine + CO2 (R02055, EC 4.1.1.65). Catalysed by phosphatidylserine decarboxylase: psd (EJ103_02410).
* L-Ornithine <=> Putrescine. L-Ornithine <=> Putrescine + CO2 (R00670, EC 4.1.1.17). Catalysed by ornithine decarboxylase: EJ103_17195.
* sn-Glycerol 3-phosphate <=> 1-Acyl-sn-glycerol 3-phosphate. sn-Glycerol 3-phosphate + Acyl-CoA <=> 1-Acyl-sn-glycerol 3-phosphate + CoA (R00851, EC 2.3.1.15). Catalysed by glycerol-3-phosphate O-acyltransferase: plsB (EJ103_00830).
* sn-Glycerol 3-phosphate <=> 1-Acyl-sn-glycerol 3-phosphate. Acyl phosphate + sn-Glycerol 3-phosphate <=> 1-Acyl-sn-glycerol 3-phosphate + Orthophosphate (R12241, EC 2.3.1.275). Catalysed by acyl phosphate:glycerol-3-phosphate acyltransferase: plsY (EJ103_03960).
* 2-Polyprenyl-6-methoxy-1,4-benzoquinone <=> 2-Polyprenyl-3-methyl-6-methoxy-1,4-benzoquinone. 2-Polyprenyl-6-methoxy-1,4-benzoquinone + S-Adenosyl-L-methionine <=> 2-Polyprenyl-3-methyl-6-methoxy-1,4-benzoquinone + S-Adenosyl-L-homocysteine (R08774). Catalysed by demethylmenaquinone methyltransferase / 2-methoxy-6-polyprenyl-1,4-benzoquinol methylase: ubiE.
* D-Glyceraldehyde 3-phosphate <=> 3-Phospho-D-glyceroyl phosphate. D-Glyceraldehyde 3-phosphate + Orthophosphate + NAD+ <=> 3-Phospho-D-glyceroyl phosphate + NADH + H+ (R01061, EC 1.2.1.12). Catalysed by glyceraldehyde 3-phosphate dehydrogenase (phosphorylating): gap (EJ103_07250).
* D-Glyceraldehyde 3-phosphate + D-Fructose 6-phosphate <=> D-Erythrose 4-phosphate + D-Xylulose 5-phosphate. D-Fructose 6-phosphate + D-Glyceraldehyde 3-phosphate <=> D-Erythrose 4-phosphate + D-Xylulose 5-phosphate (R01067, EC 2.2.1.1). Catalysed by transketolase: tkt (EJ103_12750).
* D-Glyceraldehyde 3-phosphate + Sedoheptulose 7-phosphate <=> D-Xylulose 5-phosphate + D-Ribose 5-phosphate. Sedoheptulose 7-phosphate + D-Glyceraldehyde 3-phosphate <=> D-Ribose 5-phosphate + D-Xylulose 5-phosphate (R01641, EC 2.2.1.1). Catalysed by transketolase: tkt.
* D-Ribose 5-phosphate <=> D-Ribulose 5-phosphate (R01056, EC 5.3.1.6). Catalysed by ribose 5-phosphate isomerase A: rpiA (EJ103_12770).
* D-Glyceraldehyde 3-phosphate + Sedoheptulose 7-phosphate <=> D-Erythrose 4-phosphate + D-Fructose 6-phosphate. Sedoheptulose 7-phosphate + D-Glyceraldehyde 3-phosphate <=> D-Erythrose 4-phosphate + D-Fructose 6-phosphate (R08575, EC 2.2.1.2). Catalysed by transaldolase: tal (EJ103_02910).
* 2-Oxoadipate <=> Glutaryl-CoA. 2-Oxoadipate + CoA + NAD+ <=> Glutaryl-CoA + CO2 + NADH + H+ (R01933, EC 1.2.1.-). Catalysed by 2-oxoglutarate dehydrogenase E2 component (dihydrolipoamide succinyltransferase): odhB.
* S-Adenosyl-L-methionine <=> S-Adenosylmethioninamine. S-Adenosyl-L-methionine + H+ <=> S-Adenosylmethioninamine + CO2 (R00178, EC 4.1.1.50). Catalysed by S-adenosylmethionine decarboxylase: speD (EJ103_01220).
* L-Arginine <=> Agmatine. L-Arginine <=> Agmatine + CO2 (R00566, EC 4.1.1.19). Catalysed by arginine decarboxylase: EJ103_15525.
* alpha-D-Glucose 6-phosphate <=> beta-D-Glucose 6-phosphate (R02739, EC 5.1.3.15). Catalysed by glucose-6-phosphate 1-epimerase: EJ103_16225.
* beta-D-Glucose 6-phosphate <=> D-Glucono-1,5-lactone 6-phosphate. beta-D-Glucose 6-phosphate + NADP+ <=> D-Glucono-1,5-lactone 6-phosphate + NADPH + H+ (R02736, EC 1.1.1.363, 1.1.1.49). Catalysed by glucose-6-phosphate 1-dehydrogenase: zwf (EJ103_10385).
* D-Glucono-1,5-lactone 6-phosphate <=> 6-Phospho-D-gluconate. D-Glucono-1,5-lactone 6-phosphate + H2O <=> 6-Phospho-D-gluconate (R02035, EC 3.1.1.31). Catalysed by 6-phosphogluconolactonase: pgl (EJ103_10380).
* 6-Phospho-D-gluconate <=> D-Ribulose 5-phosphate. 6-Phospho-D-gluconate + NADP+ <=> D-Ribulose 5-phosphate + CO2 + NADPH + H+ (R01528, EC 1.1.1.44). Catalysed by 6-phosphogluconate dehydrogenase: gndA (EJ103_07735).
* 6-Phospho-D-gluconate <=> D-Ribulose 5-phosphate. 6-Phospho-D-gluconate + NAD+ <=> D-Ribulose 5-phosphate + CO2 + NADH + H+ (R10221, EC 1.1.1.343). Catalysed by 6-phosphogluconate dehydrogenase: gndA.
* beta-D-Glucose 6-phosphate <=> D-Glucono-1,5-lactone 6-phosphate. beta-D-Glucose 6-phosphate + NAD+ <=> D-Glucono-1,5-lactone 6-phosphate + NADH + H+ (R10907, EC 1.1.1.363). Catalysed by glucose-6-phosphate 1-dehydrogenase: zwf.
* D-Glucose 6-phosphate <=> D-Glucose. ATP + D-Glucose <=> ADP + D-Glucose 6-phosphate (R00299, EC 2.7.1.2). Catalysed by glucokinase: glk (EJ103_07230).
* Starch <=> D-Glucose 1-phosphate. Starch + Orthophosphate <=> Amylose + D-Glucose 1-phosphate (R02111, EC 2.4.1.1). Catalysed by 4-alpha-glucanotransferase: malQ (EJ103_17145).
* Starch <=> Maltose + Dextrin. Starch <=> Dextrin + Maltose (R02112, EC 3.2.1.1). Catalysed by alpha-amylase: EJ103_02940.
* Maltodextrin <=> Maltose. Maltodextrin + H2O <=> Maltose (R11262, EC 3.2.1.1). Catalysed by alpha-amylase: EJ103_02940.
* alpha,alpha-Trehalose <=> D-Glucose. alpha,alpha-Trehalose + H2O <=> 2 D-Glucose (R00010, EC 3.2.1.28). Catalysed by alpha,alpha-trehalase: treF (EJ103_18845).
* L-Homoserine <=> O-Succinyl-L-homoserine. Succinyl-CoA + L-Homoserine <=> CoA + O-Succinyl-L-homoserine (R01777, EC 2.3.1.46). Catalysed by homoserine O-succinyltransferase/O-acetyltransferase: metA (EJ103_04430).
* O-Succinyl-L-homoserine <=> Succinate + L-Cystathionine. O-Succinyl-L-homoserine + L-Cysteine <=> L-Cystathionine + Succinate (R03260, EC 2.5.1.48). Catalysed by cystathionine gamma-synthase: metB (EJ103_01610).
* Succinate <=> Succinyl-CoA. ATP + Succinate + CoA <=> ADP + Orthophosphate + Succinyl-CoA (R00405, EC 6.2.1.5). Catalysed by succinyl-CoA synthetase alpha subunit: sucD (EJ103_08720).
* Succinate <=> Fumarate. Quinone + Succinate <=> Hydroquinone + Fumarate (R02164, EC 1.3.5.1). Catalysed by succinate dehydrogenase iron-sulfur subunit: EJ103_08740; succinate dehydrogenase cytochrome b subunit: sdhC (EJ103_08755); succinate dehydrogenase membrane anchor subunit: sdhD (EJ103_08750).
* L-Threonine <=> 2-Oxobutanoate. L-Threonine <=> 2-Oxobutanoate + Ammonia (R00996, EC 4.3.1.19). Catalysed by threonine dehydratase: ilvA.
* Penicillin <=> 6-Aminopenicillanate. Penicillin + H2O <=> Carboxylate + 6-Aminopenicillanate (R02170, EC 3.5.1.11). Catalysed by penicillin G amidase: EJ103_00450.
* Aminofructose 6-phosphate <=> Iminoerythrose 4-phosphate. Aminofructose 6-phosphate + D-Ribose 5-phosphate <=> Iminoerythrose 4-phosphate + Sedoheptulose 7-phosphate (R06590, EC 2.2.1.1). Catalysed by transketolase: tkt.
* AMP <=> ADP. ATP + AMP <=> 2 ADP (R00127, EC 2.7.4.3). Catalysed by adenylate kinase: EJ103_10090.
* IMP <=> 1-(5'-Phosphoribosyl)-5-formamido-4-imidazolecarboxamide. IMP + H2O <=> 1-(5'-Phosphoribosyl)-5-formamido-4-imidazolecarboxamide (R01127, EC 3.5.4.10). Catalysed by phosphoribosylaminoimidazolecarboxamide formyltransferase / IMP cyclohydrolase: purH (EJ103_14500).
* IMP <=> Xanthosine 5'-phosphate. IMP + NAD+ + H2O <=> Xanthosine 5'-phosphate + NADH + H+ (R01130, EC 1.1.1.205). Catalysed by IMP dehydrogenase: guaB (EJ103_12880).
* Xanthosine 5'-phosphate <=> Xanthosine. Xanthosine 5'-phosphate + H2O <=> Xanthosine + Orthophosphate (R02719, EC 3.1.3.5). Catalysed by 5'/3'-nucleotidase: surE (EJ103_12665).
* Xanthosine <=> Xanthine. Xanthosine + Orthophosphate <=> Xanthine + alpha-D-Ribose 1-phosphate (R02297, EC 2.4.2.1). Catalysed by purine-nucleoside phosphorylase: deoD (EJ103_19690).
* Sulfate <=> Adenylyl sulfate. ATP + Sulfate <=> Diphosphate + Adenylyl sulfate (R00529, EC 2.7.7.4). Catalysed by sulfate adenylyltransferase subunit 1: cysN (EJ103_01255), cysN (EJ103_02270); sulfate adenylyltransferase subunit 2: cysD (EJ103_01260), cysD (EJ103_02260).
* L-Asparagine <=> L-Aspartate. ATP + L-Aspartate + L-Glutamine + H2O <=> AMP + Diphosphate + L-Asparagine + L-Glutamate (R00578, EC 6.3.5.4). Catalysed by asparagine synthase (glutamine-hydrolysing): EJ103_07940.
* N-Acetylornithine <=> L-Ornithine. N-Acetylornithine + H2O <=> Acetate + L-Ornithine (R00669, EC 3.5.1.16). Catalysed by acetylornithine deacetylase: EJ103_04015.
* Ethanol <=> Acetaldehyde. Ethanol + NAD+ <=> Acetaldehyde + NADH + H+ (R00754, EC 1.1.1.1). Catalysed by S-(hydroxymethyl)glutathione dehydrogenase / alcohol dehydrogenase: EJ103_07640.
* beta-D-Glucose <=> beta-D-Glucose 6-phosphate. ATP + beta-D-Glucose <=> ADP + beta-D-Glucose 6-phosphate (R01600, EC 2.7.1.2). Catalysed by glucokinase: glk.
* alpha-D-Glucose <=> alpha-D-Glucose 6-phosphate. ATP + alpha-D-Glucose <=> ADP + alpha-D-Glucose 6-phosphate (R01786, EC 2.7.1.2). Catalysed by glucokinase: glk.
* (S)-3-Hydroxybutanoyl-CoA <=> Acetoacetyl-CoA. (S)-3-Hydroxybutanoyl-CoA + NAD+ <=> Acetoacetyl-CoA + NADH + H+ (R01975, EC 1.1.1.35). Catalysed by 3-hydroxyacyl-CoA dehydrogenase / enoyl-CoA hydratase / 3-hydroxybutyryl-CoA epimerase: fadJ (EJ103_05110); 3-hydroxyacyl-CoA dehydrogenase / enoyl-CoA hydratase / 3-hydroxybutyryl-CoA epimerase / enoyl-CoA isomerase: fadB (EJ103_00060).
* Prunasin <=> Mandelonitrile. Prunasin + H2O <=> Mandelonitrile + D-Glucose (R02558, EC 3.2.1.21). Catalysed by beta-glucosidase: EJ103_09595.
* Prunasin <=> Amygdalin. Prunasin + D-Glucose <=> Amygdalin + H2O (R02985, EC 3.2.1.21). Catalysed by beta-glucosidase: EJ103_09595.
* (S)-3-Hydroxybutanoyl-CoA <=> Crotonoyl-CoA. (S)-3-Hydroxybutanoyl-CoA <=> Crotonoyl-CoA + H2O (R03026, EC 4.2.1.17). Catalysed by 3-hydroxyacyl-CoA dehydrogenase / enoyl-CoA hydratase / 3-hydroxybutyryl-CoA epimerase: fadJ; 3-hydroxyacyl-CoA dehydrogenase / enoyl-CoA hydratase / 3-hydroxybutyryl-CoA epimerase / enoyl-CoA isomerase: fadB.
* 5-Phosphoribosylamine <=> 5'-Phosphoribosylglycinamide. ATP + 5-Phosphoribosylamine + Glycine <=> ADP + Orthophosphate + 5'-Phosphoribosylglycinamide (R04144, EC 6.3.4.13). Catalysed by phosphoribosylamine---glycine ligase: purD (EJ103_14510).
* 5'-Phosphoribosylglycinamide <=> 5'-Phosphoribosyl-N-formylglycinamide. 10-Formyltetrahydrofolate + 5'-Phosphoribosylglycinamide <=> Tetrahydrofolate + 5'-Phosphoribosyl-N-formylglycinamide (R04325, EC 2.1.2.2). Catalysed by phosphoribosylglycinamide formyltransferase 1: EJ103_05920.
* 2-(Formamido)-N1-(5'-phosphoribosyl)acetamidine <=> Aminoimidazole ribotide. ATP + 2-(Formamido)-N1-(5'-phosphoribosyl)acetamidine <=> ADP + Orthophosphate + Aminoimidazole ribotide (R04208, EC 6.3.3.1). Catalysed by phosphoribosylformylglycinamidine cyclo-ligase: EJ103_05925.
* 5-Carboxyamino-1-(5-phospho-D-ribosyl)imidazole <=> 1-(5-Phospho-D-ribosyl)-5-amino-4-imidazolecarboxylate (R07405, EC 5.4.99.18). Catalysed by 5-(carboxyamino)imidazole ribonucleotide mutase: purE (EJ103_08385).
* 1-(5'-Phosphoribosyl)-5-amino-4-imidazolecarboxamide <=> 1-(5'-Phosphoribosyl)-5-formamido-4-imidazolecarboxamide. 10-Formyltetrahydrofolate + 1-(5'-Phosphoribosyl)-5-amino-4-imidazolecarboxamide <=> Tetrahydrofolate + 1-(5'-Phosphoribosyl)-5-formamido-4-imidazolecarboxamide (R04560, EC 2.1.2.3). Catalysed by phosphoribosylaminoimidazolecarboxamide formyltransferase / IMP cyclohydrolase: purH.
* (2S,3S)-3-Hydroxy-2-methylbutanoyl-CoA <=> 2-Methylacetoacetyl-CoA. (2S,3S)-3-Hydroxy-2-methylbutanoyl-CoA + NAD+ <=> 2-Methylacetoacetyl-CoA + NADH + H+ (R04203, EC 1.1.1.35). Catalysed by 3-hydroxyacyl-CoA dehydrogenase / enoyl-CoA hydratase / 3-hydroxybutyryl-CoA epimerase: fadJ; 3-hydroxyacyl-CoA dehydrogenase / enoyl-CoA hydratase / 3-hydroxybutyryl-CoA epimerase / enoyl-CoA isomerase: fadB.
* (2S,3S)-3-Hydroxy-2-methylbutanoyl-CoA <=> 2-Methylbut-2-enoyl-CoA. (2S,3S)-3-Hydroxy-2-methylbutanoyl-CoA <=> 2-Methylbut-2-enoyl-CoA + H2O (R04204, EC 4.2.1.17). Catalysed by 3-hydroxyacyl-CoA dehydrogenase / enoyl-CoA hydratase / 3-hydroxybutyryl-CoA epimerase: fadJ; 3-hydroxyacyl-CoA dehydrogenase / enoyl-CoA hydratase / 3-hydroxybutyryl-CoA epimerase / enoyl-CoA isomerase: fadB.
* 2-Octaprenyl-6-methoxy-1,4-benzoquinone <=> 2-Octaprenyl-3-methyl-6-methoxy-1,4-benzoquinone. 2-Octaprenyl-6-methoxy-1,4-benzoquinone + S-Adenosyl-L-methionine <=> 2-Octaprenyl-3-methyl-6-methoxy-1,4-benzoquinone + S-Adenosyl-L-homocysteine (R04990). Catalysed by demethylmenaquinone methyltransferase / 2-methoxy-6-polyprenyl-1,4-benzoquinol methylase: ubiE.
* 2-Octaprenyl-3-methyl-5-hydroxy-6-methoxy-1,4-benzoquinone <=> Ubiquinone-8. 2-Octaprenyl-3-methyl-5-hydroxy-6-methoxy-1,4-benzoquinone + S-Adenosyl-L-methionine <=> Ubiquinone-8 + S-Adenosyl-L-homocysteine (R05614, EC 2.1.1.64). Catalysed by 2-polyprenyl-6-hydroxyphenyl methylase / 3-demethylubiquinone-9 3-methyltransferase: ubiG.
* UDP-glucose <=> D-Glucose 1-phosphate. UTP + D-Glucose 1-phosphate <=> Diphosphate + UDP-glucose (R00289, EC 2.7.7.9). Catalysed by UTP--glucose-1-phosphate uridylyltransferase: galU (EJ103_02290), galU (EJ103_06770), galU (EJ103_12345).
* D-Fructose <=> D-Fructose 6-phosphate. ATP + D-Fructose <=> ADP + D-Fructose 6-phosphate (R00760, EC 2.7.1.4). Catalysed by fructokinase: EJ103_18120, EJ103_18540.
* Sucrose <=> D-Fructose. Sucrose + H2O <=> D-Fructose + D-Glucose (R00801, EC 3.2.1.20). Catalysed by alpha-glucosidase: EJ103_15545.

[Other genes on the map]
* glpE (EJ103_03905): thiosulfate sulfurtransferase [K02439; EC 2.8.1.1]
* plsX (EJ103_06690): phosphate acyltransferase [K03621; EC 2.3.1.274]

This pathway is Biosynthesis of secondary metabolites - Pseudoalteromonas sp. Xi13.
KEGG pathway pxsi01110
Class: Pathway map

[Modules complete in this genome]
* Valine/isoleucine biosynthesis, pyruvate => valine / 2-oxobutanoate => isoleucine (M00019)
* Cysteine biosynthesis, serine => cysteine (M00021)
* Shikimate pathway, phosphoenolpyruvate + erythrose-4P => chorismate (M00022)
* Tryptophan biosynthesis, chorismate => tryptophan (M00023)
* Riboflavin biosynthesis, plants and bacteria, GTP => riboflavin/FMN/FAD (M00125)
* Histidine biosynthesis, PRPP => histidine (M00026)
* Ubiquinone biosynthesis, prokaryotes, chorismate (+ polyprenyl-PP) => ubiquinol (M00117)
* Heme biosynthesis, plants and bacteria, glutamate => heme (M00121)
* Leucine biosynthesis, 2-oxoisovalerate => 2-oxoisocaproate (M00432)
* dTDP-L-Rha biosynthesis, Glc-1P => dTDP-L-Rha (M00793)
